One subsystem of KBase model GCF_000007925.1, a genome-scale metabolic model of Prochlorococcus marinus subsp. marinus str. CCMP1375: 34 reactions and 14 genes.
The model file names no subsystems; reactions are grouped by the subsystem or pathway that their identifiers have in BiGG, VMH, KEGG or MetaCyc, so a group may be only a fragment of its pathway.

reaction | equation | compartment | EC | gene rule | PMID
Lead (Pb+2) ABC transporter | H2O [cytosol] + ATP [cytosol] + Pb [cytosol] -> ADP [cytosol] + Phosphate [cytosol] + H+ [cytosol] + Pb [extracellular space] | several | - | Pro_0153 | -
oligopeptide-transporting ATPase | H2O [cytosol] + ATP [cytosol] + L-alanylglycine [extracellular space] -> ADP [cytosol] + Phosphate [cytosol] + H+ [cytosol] + L-alanylglycine [cytosol] | several | 3.6.3.23, 3.A.1.5.- | Pro_0420 or Pro_1152 | -
Dipeptide transport via ABC system (ala-thr) | H2O [cytosol] + ATP [cytosol] + ala-L-Thr-L [extracellular space] -> ADP [cytosol] + Phosphate [cytosol] + H+ [cytosol] + ala-L-Thr-L [cytosol] | several | 3.A.1.5.- | Pro_0420 or Pro_1152 | -
Dipeptide transport via ABC system (ala-glu) | H2O [cytosol] + ATP [cytosol] + ala-L-glu-L [extracellular space] -> ADP [cytosol] + Phosphate [cytosol] + H+ [cytosol] + ala-L-glu-L [cytosol] | several | 3.A.1.5.- | Pro_0420 or Pro_1152 | -
oligopeptide-transporting ATPase | H2O [cytosol] + ATP [cytosol] + Cys-Gly [extracellular space] -> ADP [cytosol] + Phosphate [cytosol] + H+ [cytosol] + Cys-Gly [cytosol] | several | 3.6.3.23, 3.A.1.5.- | Pro_0420 or Pro_1152 | -
oligopeptide-transporting ATPase | H2O [cytosol] + ATP [cytosol] + Gly-Met [extracellular space] -> ADP [cytosol] + Phosphate [cytosol] + H+ [cytosol] + Gly-Met [cytosol] | several | 3.6.3.23, 3.A.1.5.- | Pro_0420 or Pro_1152 | -
cytochrome oxidase bo3 (ubiquinol-8: 2.5 protons) | 0.5 O2 [cytosol] + 2.5 H+ [cytosol] + Ubiquinol-8 [cytosol] -> H2O [cytosol] + 2.5 H+ [extracellular space] + Ubiquinone-8 [cytosol] | several | - | Pro_0698 | -
oligopeptide-transporting ATPase | H2O [cytosol] + ATP [cytosol] + ala-L-asp-L [extracellular space] -> ADP [cytosol] + Phosphate [cytosol] + H+ [cytosol] + ala-L-asp-L [cytosol] | several | 3.6.3.23, 3.A.1.5.- | Pro_0420 or Pro_1152 | -
Gly-Phe ABC transporters | H2O [cytosol] + ATP [cytosol] + Gly-Phe [extracellular space] -> ADP [cytosol] + Phosphate [cytosol] + H+ [cytosol] + Gly-Phe [cytosol] | several | 3.A.1.5.- | Pro_0420 or Pro_1152 | -
Gly-Cys ABC transporters | H2O [cytosol] + ATP [cytosol] + Gly-Cys [extracellular space] -> ADP [cytosol] + Phosphate [cytosol] + H+ [cytosol] + Gly-Cys [cytosol] | several | 3.A.1.5.- | Pro_0420 or Pro_1152 | -
oligopeptide-transporting ATPase | H2O [cytosol] + ATP [cytosol] + Gly-Gln [extracellular space] -> ADP [cytosol] + Phosphate [cytosol] + H+ [cytosol] + Gly-Gln [cytosol] | several | 3.6.3.23, 3.A.1.5.- | Pro_0420 or Pro_1152 | -
Mg2+-importing ATPase | H2O [cytosol] + ATP [cytosol] + Mg [extracellular space] -> ADP [cytosol] + Phosphate [cytosol] + H+ [cytosol] + Mg [cytosol] | several | 3.6.3.2, 7.2.2.m | - | -
Gly-Try ABC transporters | H2O [cytosol] + ATP [cytosol] + Gly-Tyr [extracellular space] -> ADP [cytosol] + Phosphate [cytosol] + H+ [cytosol] + Gly-Tyr [cytosol] | several | 3.A.1.5.- | Pro_0420 or Pro_1152 | -
Proton sodium antiport | H+ [cytosol] + Na+ [extracellular space] <-> H+ [extracellular space] + Na+ [cytosol] | several | - | Pro_1758 or Pro_1758 | -
chlorideion transport out via diffusion | Cl- [cytosol] <-> Cl- [extracellular space] | several | - | Pro_1867 | -
oligopeptide-transporting ATPase | H2O [cytosol] + ATP [cytosol] + Ala-Leu [extracellular space] -> ADP [cytosol] + Phosphate [cytosol] + H+ [cytosol] + Ala-Leu [cytosol] | several | 3.6.3.23, 3.A.1.5.- | Pro_0420 or Pro_1152 | -
oligopeptide-transporting ATPase | H2O [cytosol] + ATP [cytosol] + gly-asp-L [extracellular space] -> ADP [cytosol] + Phosphate [cytosol] + H+ [cytosol] + gly-asp-L [cytosol] | several | 3.6.3.23 | Pro_0420 or Pro_1152 | -
Dipeptide transport via ABC system (gly-pro-L) | H2O [cytosol] + ATP [cytosol] + gly-pro-L [extracellular space] -> ADP [cytosol] + Phosphate [cytosol] + H+ [cytosol] + gly-pro-L [cytosol] | several | 3.A.1.5.- | Pro_0420 or Pro_1152 | -
sulfate transport in via proton symport | Sulfate [extracellular space] + H+ [extracellular space] <-> Sulfate [cytosol] + H+ [cytosol] | several | 2.A.53.-.- | Pro_0242 and Pro_0804 | -
cytochrome-c oxidase (H+/e- = 2) | 0.5 O2 [cytosol] + 6 H+ [cytosol] + 2 Cytochrome c2+ [cytosol] <-> H2O [cytosol] + 4 H+ [extracellular space] + 2 Cytochrome c3+ [cytosol] | several | 1.9.3.1 | Pro_0441 and Pro_0442 and Pro_0440 | -
Gly-Leu ABC transporters | H2O [cytosol] + ATP [cytosol] + Gly-Leu [extracellular space] -> ADP [cytosol] + Phosphate [cytosol] + H+ [cytosol] + Gly-Leu [cytosol] | several | 3.A.1.5.- | Pro_0420 or Pro_1152 | -
Biotin ABC transporter | H2O [cytosol] + ATP [cytosol] + BIOT [extracellular space] -> ADP [cytosol] + Phosphate [cytosol] + H+ [cytosol] + BIOT [cytosol] | several | - | Pro_1031 | -
ABC-type manganese permease complex | H2O [cytosol] + ATP [cytosol] + Mn2+ [extracellular space] -> ADP [cytosol] + Phosphate [cytosol] + Mn2+ [cytosol] + H+ [cytosol] | several | 3.6.3.35, 3.A.1.15.-, 7.2.2.c | Pro_1060 and Pro_1059 | -
O2 transport via diffusion | O2 [extracellular space] <-> O2 [cytosol] | several | - | - | -
Dipeptide transport via ABC system (gly-glu) | H2O [cytosol] + ATP [cytosol] + gly-glu-L [extracellular space] -> ADP [cytosol] + Phosphate [cytosol] + H+ [cytosol] + gly-glu-L [cytosol] | several | - | Pro_0420 or Pro_1152 | -
oligopeptide-transporting ATPase | H2O [cytosol] + ATP [cytosol] + Ala-Gln [extracellular space] -> ADP [cytosol] + Phosphate [cytosol] + H+ [cytosol] + Ala-Gln [cytosol] | several | 3.6.3.23, 3.A.1.5.- | Pro_0420 or Pro_1152 | -
Dipeptide transport via ABC system (met-ala) | H2O [cytosol] + ATP [cytosol] + met-L-ala-L [extracellular space] -> ADP [cytosol] + Phosphate [cytosol] + H+ [cytosol] + met-L-ala-L [cytosol] | several | 3.A.1.5.- | Pro_0420 or Pro_1152 | -
Dipeptide transport via ABC system (gly-asn) | H2O [cytosol] + ATP [cytosol] + gly-asn-L [extracellular space] -> ADP [cytosol] + Phosphate [cytosol] + H+ [cytosol] + gly-asn-L [cytosol] | several | 3.A.1.5.- | Pro_0420 or Pro_1152 | -
oligopeptide-transporting ATPase | H2O [cytosol] + ATP [cytosol] + Ala-His [extracellular space] -> ADP [cytosol] + Phosphate [cytosol] + H+ [cytosol] + Ala-His [cytosol] | several | 3.6.3.23, 3.A.1.5.- | Pro_0420 or Pro_1152 | -
CO2 transporter via diffusion | CO2 [extracellular space] <-> CO2 [cytosol] | several | - | - | -
Ammonia transport via diffusion | NH3 [extracellular space] -> NH3 [cytosol] | several | - | - | -
cobalt transport in/out via permease (no H+) | Co2+ [extracellular space] -> Co2+ [cytosol] | several | - | - | -
Copper transport via ABC system | H2O [cytosol] + ATP [cytosol] + Cu2+ [extracellular space] -> ADP [cytosol] + Phosphate [cytosol] + Cu2+ [cytosol] + H+ [cytosol] | several | - | Pro_0153 | -
Copper-transporting ATPase | H2O [cytosol] + ATP [cytosol] + Cu2+ [cytosol] -> ADP [cytosol] + Phosphate [cytosol] + Cu2+ [extracellular space] + H+ [cytosol] | several | 3.6.3.-, 3.6.3.4, 3.A.3.-.- | Pro_0153 | -

Genes: Pro_0153, Pro_0420, Pro_1152, Pro_0698, Pro_1758, Pro_1867, Pro_0242, Pro_0804, Pro_0441, Pro_0442, Pro_0440, Pro_1031, Pro_1060, Pro_1059

Subsystem: Transport